Bifidobacterium_35 (cgj-tang/MAMBO_MCMC_run): Folate biosynthesis
Organism: an organism or community that the file does not name
12 reactions and 6 genes.
The model file names no subsystems; reactions are grouped by the subsystem or pathway that their identifiers have in BiGG, VMH, KEGG or MetaCyc, so a group may be only a fragment of its pathway.

reaction | equation | compartment | EC | gene rule | PMID
rxn00302_c0: GTP 7,8-8,9-dihydrolase | H2O + GTP → Formamidopyrimidine nucleoside triphosphate | cytosol_0 | 3.5.4.16 | kb|g.26897.CDS.685 | -
rxn03419_c0: Formamidopyrimidine nucleoside triphosphate 7,8-8,9-dihydrolase | H2O + Formamidopyrimidine nucleoside triphosphate ⇌ Formate + H+ + 2,5-Diaminopyrimidine nucleoside triphosphate | cytosol_0 | 3.5.4.16 | kb|g.26897.CDS.685 | -
rxn03421_c0: GTP 7,8-8,9-dihydrolase | 2,5-Diaminopyrimidine nucleoside triphosphate ⇌ 2,5-Diamino-6-(5'-triphosphoryl-3',4'-trihydroxy-2'-oxopentyl)- amino-4-oxopyrimidine | cytosol_0 | 3.5.4.16 | kb|g.26897.CDS.685 | -
rxn03174_c0: 2-Amino-4-hydroxy-6-(erythro-1,2,3-trihydroxypropyl) | 2,5-Diamino-6-(5'-triphosphoryl-3',4'-trihydroxy-2'-oxopentyl)- amino-4-oxopyrimidine → H2O + 7,8-Dihydroneopterin 3'-triphosphate | cytosol_0 | 3.5.4.16 | kb|g.26897.CDS.685 | -
rxn03167_c0: 2-Amino-4-hydroxy-6-(erythro-1,2,3-trihydroxypropyl) | 3 H2O + 7,8-Dihydroneopterin 3'-triphosphate → 3 Phosphate + 3 H+ + Dihydroneopterin | cytosol_0 | 3.1.3.1 | kb|g.26897.CDS.1510 | -
rxn02504_c0: 2-Amino-4-hydroxy-6-(D-erythro-1,2,3-trihydroxypropyl)-7,8- | Dihydroneopterin ⇌ Glycolaldehyde + 6-hydroxymethyl dihydropterin | cytosol_0 | 4.1.2.25 | kb|g.26897.CDS.406 | -
rxn02200_c0: 2-Amino-4-hydroxy-6-hydroxymethyl-7,8-dihydropteridine:4- | ABEE + 6-hydroxymethyl dihydropterin ⇌ H2O + Dihydropteroate | cytosol_0 | 2.5.1.15 | kb|g.26897.CDS.271 | -
rxn01603_c0: 7,8-dihydropteroate:L-glutamate ligase (ADP-forming) | ATP + L-Glutamate + Dihydropteroate → ADP + Phosphate + H+ + Dihydrofolate | cytosol_0 | 6.3.2.12, 6.3.2.17 | (kb|g.26897.CDS.743) and (kb|g.26897.CDS.743) | -
rxn02503_c0: ATP:2-amino-4-hydroxy-6-hydroxymethyl-7,8-dihydropteridine | ATP + 6-hydroxymethyl dihydropterin ⇌ AMP + 2-Amino-4-hydroxy-6-hydroxymethyl-7-8-dihydropteridinediphosphate | cytosol_0 | 2.7.6.3 | kb|g.26897.CDS.406 | -
rxn02201_c0: 2-Amino-4-hydroxy-6-hydroxymethyl-7,8-dihydropteridine- | ABEE + 2-Amino-4-hydroxy-6-hydroxymethyl-7-8-dihydropteridinediphosphate → PPi + Dihydropteroate | cytosol_0 | 2.5.1.15 | kb|g.26897.CDS.271 | -
rxn01257_c0: chorismate:L-glutamine aminotransferase | L-Glutamine + Chorismate ⇌ L-Glutamate + ADC | cytosol_0 | 2.6.1.85 | kb|g.26897.CDS.1203 | -
rxn00689_c0: Tetrahydrofolate:L-glutamate gamma-ligase (ADP-forming) | ATP + L-Glutamate + Tetrahydrofolate → ADP + Phosphate + H+ + THF-L-glutamate | cytosol_0 | 6.3.2.17 | (kb|g.26897.CDS.743) and (kb|g.26897.CDS.743) | -

Genes: kb|g.26897.CDS.685, kb|g.26897.CDS.743, kb|g.26897.CDS.271, kb|g.26897.CDS.406, kb|g.26897.CDS.1203, kb|g.26897.CDS.1510